One subsystem of Path2Models BMID000000142812, a genome-scale metabolic model of Chlamydia trachomatis E/SotonE4: 1 reaction and 4 genes.
The model assigns no subsystems; reactions are grouped by the KEGG pathway of their KEGG reaction, so a group may be only a fragment of its pathway. Arrows are two-way because the pipeline did not curate directions.

1. Acetyl-CoA:carbon-dioxide ligase (ADP-forming), EC 6.4.1.2
   H(+) + malonyl-CoA(5-) + ADP + phosphate <=> acetyl-CoA(4-) + ATP + bicarbonate  (intracellular)
   Genes: SOTONE4_00125 or SOTONE4_00126 or SOTONE4_00273 or SOTONE4_00301
   KEGG R00742

Subsystem: Aflatoxin biosynthesis